bsubtilis (hollowjellyfish0405/GEM-Analysis-gapseq-AlphaGEM-Zebrafish): NAD salvage pathway V (PNC V cycle)
Organism: an organism or community that the file does not name
6 reactions and 4 genes.

- ATP + Nicotinamide ribonucleotide ⇌ PPi + NAD in the cytosol. ATP:nicotinamide-nucleotide adenylyltransferase (EC 2.7.7.18), encoded by sp_P54455_P54455.
- H2O + Nicotinamide → NH3 + Niacin in the cytosol. Nicotinamide amidohydrolase (EC 3.5.1.19), encoded by sp_O06491_O06491.
- PRPP + Niacin → PPi + Nicotinate ribonucleotide in the cytosol. Nicotinate D-ribonucleotide:diphosphate phosphoribosyltransferase (EC 6.3.4.21, 2.4.2.11), encoded by sp_O32090_O32090.
- ATP + Nicotinate ribonucleotide ⇌ PPi + Deamido-NAD in the cytosol. ATP:nicotinamide-nucleotide adenylyltransferase (EC 2.7.7.18), encoded by sp_P54455_P54455.
- NH3 + ATP + Deamido-NAD → PPi + 2 H+ + AMP + NAD in the cytosol. deamido-NAD+:ammonia ligase (AMP-forming) (EC 6.3.1.5), encoded by sp_P08164_P08164.
- H2O + ATP + PRPP + Niacin → PPi + Phosphate + H+ + ADP + Nicotinate ribonucleotide in the cytosol. nicotinic acid mononucleotide pyrophosphorylase (EC 6.3.4.21, 2.4.2.11), encoded by sp_O32090_O32090.